Pyruvate metabolism - Corynebacterium diphtheriae PW8
KEGG pathway cdw00620
Organism: Corynebacterium diphtheriae PW8 (Prokaryotes > Bacteria > Actinomycetota > Corynebacterium)
Genes are placed on KEGG's reference pathway by orthology. The organism may not use every step.
Class: Metabolism > Carbohydrate metabolism

Pyruvate oxidation, pyruvate => acetyl-CoA (module M00307, complete in this genome):
1) Pyruvate + Thiamin diphosphate => 2-(alpha-Hydroxyethyl)thiamine diphosphate. Pyruvate + Thiamin diphosphate <=> 2-(alpha-Hydroxyethyl)thiamine diphosphate + CO2 (R00014, EC 1.2.4.1). Catalysed by pyruvate dehydrogenase E1 component: aceE (CDPW8_1679).
2) 2-(alpha-Hydroxyethyl)thiamine diphosphate + Enzyme N6-(lipoyl)lysine <=> [Dihydrolipoyllysine-residue acetyltransferase] S-acetyldihydrolipoyllysine + Thiamin diphosphate (R03270, EC 1.2.4.1). Catalysed by pyruvate dehydrogenase E1 component: aceE.
3) [Dihydrolipoyllysine-residue acetyltransferase] S-acetyldihydrolipoyllysine <=> Acetyl-CoA + Enzyme N6-(dihydrolipoyl)lysine. Acetyl-CoA + Enzyme N6-(dihydrolipoyl)lysine <=> CoA + [Dihydrolipoyllysine-residue acetyltransferase] S-acetyldihydrolipoyllysine (R02569, EC 2.3.1.12). Catalysed by pyruvate dehydrogenase E2 component (dihydrolipoyllysine-residue acetyltransferase): sucB (CDPW8_1628).
* Alternative to steps 1-3: Pyruvate => Acetyl-CoA. Pyruvate + CoA + NAD+ <=> Acetyl-CoA + CO2 + NADH + H+ (R00209, EC 1.2.1.104). Catalysed by pyruvate dehydrogenase E1 component: aceE; dihydrolipoyl dehydrogenase: lpd (CDPW8_0369); pyruvate dehydrogenase E2 component (dihydrolipoyllysine-residue acetyltransferase): sucB.
4) Enzyme N6-(dihydrolipoyl)lysine <=> Enzyme N6-(lipoyl)lysine. Enzyme N6-(dihydrolipoyl)lysine + NAD+ <=> Enzyme N6-(lipoyl)lysine + NADH + H+ (R07618, EC 1.8.1.4). Catalysed by dihydrolipoyl dehydrogenase: lpd.

Phosphate acetyltransferase-acetate kinase pathway, acetyl-CoA => acetate (module M00579, complete in this genome):
1) Acetyl-CoA <=> Acetyl phosphate. Acetyl-CoA + Orthophosphate <=> CoA + Acetyl phosphate (R00230, EC 2.3.1.8). Catalysed by phosphate acetyltransferase: pta (CDPW8_2024).
2) Acetyl phosphate <=> Acetate. ATP + Acetate <=> ADP + Acetyl phosphate (R00315, EC 2.7.2.1). Catalysed by acetate kinase: ackA (CDPW8_2023).

CAM (Crassulacean acid metabolism), dark (module M00168, complete in this genome):
1) Phosphoenolpyruvate + CO2 => Oxaloacetate. Orthophosphate + Oxaloacetate <=> H2O + Phosphoenolpyruvate + CO2 (R00345, EC 4.1.1.31). Catalysed by phosphoenolpyruvate carboxylase: ppc (CDPW8_1100).
2) Oxaloacetate <=> (S)-Malate. (S)-Malate + NAD+ <=> Oxaloacetate + NADH + H+ (R00342, EC 1.1.1.37). Catalysed by malate dehydrogenase: mdh (CDPW8_1780).

Further reactions:
* Phosphoenolpyruvate => Pyruvate. ATP + Pyruvate <=> ADP + Phosphoenolpyruvate (R00200, EC 2.7.1.40). Catalysed by pyruvate kinase: pyk (CDPW8_1542).
* Acetyl phosphate => Acetate. Acetyl phosphate + H2O <=> Acetate + Orthophosphate (R00317, EC 3.6.1.7). Catalysed by acylphosphatase: CDPW8_1520.
* Acetyl-CoA + Formate <=> Pyruvate. Acetyl-CoA + Formate <=> CoA + Pyruvate (R00212, EC 2.3.1.54). Catalysed by formate C-acetyltransferase: pflB (CDPW8_0382).
* Pyruvate => Oxaloacetate. ATP + Pyruvate + HCO3- <=> ADP + Orthophosphate + Oxaloacetate (R00344, EC 6.4.1.1). Catalysed by pyruvate carboxylase: pyc (CDPW8_0646).
* Pyruvate => Acetate. Pyruvate + Ubiquinone + H2O <=> Acetate + Ubiquinol + CO2 (R03145, EC 1.2.5.1). Catalysed by pyruvate dehydrogenase (quinone): CDPW8_1913.
* Acetate <=> Acetyl-CoA. Succinyl-CoA + Acetate <=> Acetyl-CoA + Succinate (R10343, EC 2.8.3.18). Catalysed by succinyl-CoA:acetate CoA-transferase: cat1 (CDPW8_1873).
* Acetyl-CoA => Malonyl-CoA. ATP + Acetyl-CoA + HCO3- <=> ADP + Orthophosphate + Malonyl-CoA (R00742, EC 6.4.1.2). Catalysed by acetyl-CoA/propionyl-CoA/long-chain acyl-CoA carboxylase, biotin carboxylase, biotin carboxyl carrier protein: accBC (CDPW8_0649).
* Acetyl-CoA => alpha-Isopropylmalate. alpha-Isopropylmalate + CoA <=> Acetyl-CoA + 3-Methyl-2-oxobutanoic acid + H2O (R01213, EC 2.3.3.13). Catalysed by 2-isopropylmalate synthase: leuA (CDPW8_0282).
* Phosphoenolpyruvate => Pyruvate. Nucleoside triphosphate + Pyruvate <=> NDP + Phosphoenolpyruvate (R02320, EC 2.7.1.40). Catalysed by pyruvate kinase: pyk.
* Oxaloacetate <=> Phosphoenolpyruvate. GTP + Oxaloacetate <=> GDP + Phosphoenolpyruvate + CO2 (R00431, EC 4.1.1.32). Catalysed by phosphoenolpyruvate carboxykinase (GTP): pck (CDPW8_2142).
* Oxaloacetate <=> Phosphoenolpyruvate. ITP + Oxaloacetate <=> IDP + Phosphoenolpyruvate + CO2 (R00726, EC 4.1.1.32). Catalysed by phosphoenolpyruvate carboxykinase (GTP): pck.
* (S)-Malate <=> Fumarate. (S)-Malate <=> Fumarate + H2O (R01082, EC 4.2.1.2). Catalysed by fumarate hydratase, class II: fum (CDPW8_0904).
* (S)-Malate <=> Oxaloacetate. (S)-Malate + FAD <=> Oxaloacetate + FADH2 (R01257, EC 1.1.5.4). Catalysed by malate dehydrogenase (quinone): mqo (CDPW8_1482).
* (S)-Lactate <=> Pyruvate. (S)-Lactate + NAD+ <=> Pyruvate + NADH + H+ (R00703, EC 1.1.1.27). Catalysed by L-lactate dehydrogenase: ldh1 (CDPW8_0425), ldh2 (CDPW8_2220).
* Acetaldehyde <=> Acetate. Acetaldehyde + NADP+ + H2O <=> Acetate + NADPH + H+ (R00711, EC 1.2.1.-). Catalysed by aldehyde dehydrogenase: aldA (CDPW8_2073).
* Ethanol <=> Acetaldehyde. Ethanol + NAD+ <=> Acetaldehyde + NADH + H+ (R00754, EC 1.1.1.1). Catalysed by alcohol dehydrogenase, propanol-preferring: adhA (CDPW8_2072).
* (R)-S-Lactoylglutathione => (R)-Lactate. (R)-S-Lactoylglutathione + H2O <=> Glutathione + (R)-Lactate (R01736, EC 3.1.2.6). Catalysed by hydroxyacylglutathione hydrolase: CDPW8_1337.

Modules complete in this genome:
* Phosphate acetyltransferase-acetate kinase pathway, acetyl-CoA => acetate (M00579)
* CAM (Crassulacean acid metabolism), dark (M00168)
* Pyruvate oxidation, pyruvate => acetyl-CoA (M00307)
